Model Exported from COBRA Toolbox (emilpaulitz/PCM): MetaCyc:1,4-dihydroxy-2-naphthoate biosynthesis II (plants)
Organism: an organism or community that the file does not name
6 reactions.

1. 4-(2-carboxyphenyl)-4-oxobutanoyl-CoA dehydratase (cyclizing), EC 4.1.3.36
   2-Succinylbenzoyl-CoA => H2O, water + 1,4-Dihydroxy-2-naphthoyl-CoA  (chloroplast)
   Note: Evidence and GPR from Uniprot or BRENDA

2. 1,4-dihydroxy-2-naphthoyl-CoA hydrolase, EC 3.1.2.28
   H2O, water + 1,4-Dihydroxy-2-naphthoyl-CoA <=> CoA + 4 H+, proton + 1,4-Dihydroxy-2-naphthoate  (chloroplast)
   Genes: unknown gene

3. chorismate hydroxymutase, EC 5.4.4.2
   2 H+, proton + Chorismate <=> Isochorismate  (chloroplast)

4. 2-succinyl-5-enolpyruvyl-6-hydroxy-3-cyclohexene-1-carboxylate synthase, EC 2.2.1.9
   alpha-Ketoglutarate, 2-Oxoglutarate + 2 H+, proton + Isochorismate => CO2, carbon dioxide + 2-Succinyl-5-enolpyruvyl-6-hydroxy-3-cyclohexene-1-carboxylate  (chloroplast)
   Note: Imported from aragem model, gpr from Uniprot

5. 2-succinyl-6-hydroxy-2,4-cyclohexadiene-1-carboxylate synthase, EC 4.2.99.20
   2-Succinyl-5-enolpyruvyl-6-hydroxy-3-cyclohexene-1-carboxylate => Pyruvate + H+, proton + (1R,6R)-6-Hydroxy-2-succinylcyclohexa-2,4-diene-1-carboxylate  (chloroplast)
   Note: Imported from aragem model, gpr from Uniprot

6. (1R,6R)-6-hydroxy-2-succinylcyclohexa-2,4-diene-1-carboxylate hydrolyase (2-succinylbenzoate-forming), EC 4.2.1.113
   (1R,6R)-6-Hydroxy-2-succinylcyclohexa-2,4-diene-1-carboxylate => H2O, water + 2-Succinylbenzoate  (chloroplast)
   Note: Imported from aragem model, gpr from Uniprot